One subsystem of iMK_draft04 (jdtibochab/sensitivityAnalysis), a genome-scale metabolic model of an organism or community that the file does not name: 1056 reactions and 4 genes (part 4 of 12).
The model file names no subsystems; reactions are grouped by the subsystem or pathway that their identifiers have in BiGG, VMH, KEGG or MetaCyc, so a group may be only a fragment of its pathway.

267. Phospholipid: diacylglycerol acyltransferase (14:0/20:5(5Z,8Z,11Z,14Z,17Z)/18:3(6Z,9Z,12Z))
   1,2-Diacyl-sn-glycerol(14:0/20:5(5Z,8Z,11Z,14Z,17Z)) + Phosphatidylethanolamine(16:1(9Z)/18:3(6Z,9Z,12Z)) -> 1-Acyl-sn-glycero-3-phosphoethanolamine (n-C16:1) + Triacylglycerol (14:0/20:5(5Z,8Z,11Z,14Z,17Z)/18:3(6Z,9Z,12Z))  (cytosol)
   Genes: CylT024712-RA or CylT028751-RA
   Note: Reaction included by getModelFromHomology

268. Phospholipid: diacylglycerol acyltransferase (14:0/20:5(5Z,8Z,11Z,14Z,17Z)/18:3(6Z,9Z,12Z))
   1,2-Diacyl-sn-glycerol(14:0/20:5(5Z,8Z,11Z,14Z,17Z)) + Phosphatidylethanolamine(18:0/18:3(6Z,9Z,12Z)) -> 1-Acyl-sn-glycero-3-phosphoethanolamine (n-C18:0) + Triacylglycerol (14:0/20:5(5Z,8Z,11Z,14Z,17Z)/18:3(6Z,9Z,12Z))  (cytosol)
   Genes: CylT024712-RA or CylT028751-RA
   Note: Reaction included by getModelFromHomology

269. Phospholipid: diacylglycerol acyltransferase (14:0/20:5(5Z,8Z,11Z,14Z,17Z)/18:3(6Z,9Z,12Z))
   1,2-Diacyl-sn-glycerol(14:0/20:5(5Z,8Z,11Z,14Z,17Z)) + Phosphatidylethanolamine(18:2(9Z,12Z)/18:3(6Z,9Z,12Z)) -> 1-18:2(9Z,12Z)-2-lysophosphatidylethanolamine + Triacylglycerol (14:0/20:5(5Z,8Z,11Z,14Z,17Z)/18:3(6Z,9Z,12Z))  (cytosol)
   Genes: CylT024712-RA or CylT028751-RA
   Note: Reaction included by getModelFromHomology

270. Phospholipid: diacylglycerol acyltransferase (14:0/20:5(5Z,8Z,11Z,14Z,17Z)/18:3(6Z,9Z,12Z))
   1,2-Diacyl-sn-glycerol(14:0/20:5(5Z,8Z,11Z,14Z,17Z)) + Phosphatidylethanolamine(18:1(9Z)/18:3(6Z,9Z,12Z)) -> 1-Acyl-sn-glycero-3-phosphoethanolamine (n-C18:1) + Triacylglycerol (14:0/20:5(5Z,8Z,11Z,14Z,17Z)/18:3(6Z,9Z,12Z))  (cytosol)
   Genes: CylT024712-RA or CylT028751-RA
   Note: Reaction included by getModelFromHomology

271. Phospholipid: diacylglycerol acyltransferase (14:0/20:5(5Z,8Z,11Z,14Z,17Z)/18:3(6Z,9Z,12Z))
   1,2-Diacyl-sn-glycerol(14:0/20:5(5Z,8Z,11Z,14Z,17Z)) + Phosphatidylethanolamine(20:5(5Z,8Z,11Z,14Z,17Z)/18:3(6Z,9Z,12Z)) -> 1-20:5(5Z,8Z,11Z,14Z,17Z)-2-lysophosphatidylethanolamine + Triacylglycerol (14:0/20:5(5Z,8Z,11Z,14Z,17Z)/18:3(6Z,9Z,12Z))  (cytosol)
   Genes: CylT024712-RA or CylT028751-RA
   Note: Reaction included by getModelFromHomology

272. Phospholipid: diacylglycerol acyltransferase (14:0/20:5(5Z,8Z,11Z,14Z,17Z)/18:3(6Z,9Z,12Z))
   1,2-Diacyl-sn-glycerol(14:0/20:5(5Z,8Z,11Z,14Z,17Z)) + Phosphatidylethanolamine(22:6(4Z,7Z,10Z,13Z,16Z,19Z)/18:3(6Z,9Z,12Z)) -> 1-22:6(4Z,7Z,10Z,13Z,16Z,19Z)-2-lysophosphatidylethanolamine + Triacylglycerol (14:0/20:5(5Z,8Z,11Z,14Z,17Z)/18:3(6Z,9Z,12Z))  (cytosol)
   Genes: CylT024712-RA or CylT028751-RA
   Note: Reaction included by getModelFromHomology

273. Phospholipid: diacylglycerol acyltransferase (16:0/16:1(9Z)/18:3(6Z,9Z,12Z))
   1,2-Diacyl-sn-glycerol(16:0/16:1(9Z)) + Phosphatidylcholine(14:0/18:3(6Z,9Z,12Z)) -> 1-14:0-2-lysophosphatidylcholine + Triacylglycerol (16:0/16:1(9Z)/18:3(6Z,9Z,12Z))  (cytosol)
   Genes: CylT024712-RA or CylT028751-RA
   Note: Reaction included by getModelFromHomology

274. Phospholipid: diacylglycerol acyltransferase (16:0/16:1(9Z)/18:3(6Z,9Z,12Z))
   1,2-Diacyl-sn-glycerol(16:0/16:1(9Z)) + Phosphatidylcholine(16:0/18:3(6Z,9Z,12Z)) -> 1-16:0-2-lysophosphatidylcholine + Triacylglycerol (16:0/16:1(9Z)/18:3(6Z,9Z,12Z))  (cytosol)
   Genes: CylT024712-RA or CylT028751-RA
   Note: Reaction included by getModelFromHomology

275. Phospholipid: diacylglycerol acyltransferase (16:0/16:1(9Z)/18:3(6Z,9Z,12Z))
   1,2-Diacyl-sn-glycerol(16:0/16:1(9Z)) + Phosphatidylcholine(16:1(9Z)/18:3(6Z,9Z,12Z)) -> 1-16:1(9Z)-2-lysophosphatidylcholine + Triacylglycerol (16:0/16:1(9Z)/18:3(6Z,9Z,12Z))  (cytosol)
   Genes: CylT024712-RA or CylT028751-RA
   Note: Reaction included by getModelFromHomology

276. Phospholipid: diacylglycerol acyltransferase (16:0/16:1(9Z)/18:3(6Z,9Z,12Z))
   1,2-Diacyl-sn-glycerol(16:0/16:1(9Z)) + Phosphatidylcholine(18:0/18:3(6Z,9Z,12Z)) -> 1-18:0-2-lysophosphatidylcholine + Triacylglycerol (16:0/16:1(9Z)/18:3(6Z,9Z,12Z))  (cytosol)
   Genes: CylT024712-RA or CylT028751-RA
   Note: Reaction included by getModelFromHomology

277. Phospholipid: diacylglycerol acyltransferase (16:0/16:1(9Z)/18:3(6Z,9Z,12Z))
   1,2-Diacyl-sn-glycerol(16:0/16:1(9Z)) + Phosphatidylcholine(18:2(9Z,12Z)/18:3(6Z,9Z,12Z)) -> 1-18:2(9Z,12Z)-2-lysophosphatidylcholine + Triacylglycerol (16:0/16:1(9Z)/18:3(6Z,9Z,12Z))  (cytosol)
   Genes: CylT024712-RA or CylT028751-RA
   Note: Reaction included by getModelFromHomology

278. Phospholipid: diacylglycerol acyltransferase (16:0/16:1(9Z)/18:3(6Z,9Z,12Z))
   1,2-Diacyl-sn-glycerol(16:0/16:1(9Z)) + Phosphatidylcholine(18:1(9Z)/18:3(6Z,9Z,12Z)) -> 1-18:1(9Z)-2-lysophosphatidylcholine + Triacylglycerol (16:0/16:1(9Z)/18:3(6Z,9Z,12Z))  (cytosol)
   Genes: CylT024712-RA or CylT028751-RA
   Note: Reaction included by getModelFromHomology

279. Phospholipid: diacylglycerol acyltransferase (16:0/16:1(9Z)/18:3(6Z,9Z,12Z))
   1,2-Diacyl-sn-glycerol(16:0/16:1(9Z)) + Phosphatidylcholine(20:5(5Z,8Z,11Z,14Z,17Z)/18:3(6Z,9Z,12Z)) -> 1-20:5(5Z,8Z,11Z,14Z,17Z)-2-lysophosphatidylcholine + Triacylglycerol (16:0/16:1(9Z)/18:3(6Z,9Z,12Z))  (cytosol)
   Genes: CylT024712-RA or CylT028751-RA
   Note: Reaction included by getModelFromHomology

280. Phospholipid: diacylglycerol acyltransferase (16:0/16:1(9Z)/18:3(6Z,9Z,12Z))
   1,2-Diacyl-sn-glycerol(16:0/16:1(9Z)) + Phosphatidylcholine(22:6(4Z,7Z,10Z,13Z,16Z,19Z)/18:3(6Z,9Z,12Z)) -> 1-22:6(4Z,7Z,10Z,13Z,16Z,19Z)-2-lysophosphatidylcholine + Triacylglycerol (16:0/16:1(9Z)/18:3(6Z,9Z,12Z))  (cytosol)
   Genes: CylT024712-RA or CylT028751-RA
   Note: Reaction included by getModelFromHomology

281. Phospholipid: diacylglycerol acyltransferase (16:0/16:1(9Z)/18:3(6Z,9Z,12Z))
   1,2-Diacyl-sn-glycerol(16:0/16:1(9Z)) + Phosphatidylethanolamine(14:0/18:3(6Z,9Z,12Z)) -> 1-Acyl-sn-glycero-3-phosphoethanolamine (n-C14:0) + Triacylglycerol (16:0/16:1(9Z)/18:3(6Z,9Z,12Z))  (cytosol)
   Genes: CylT024712-RA or CylT028751-RA
   Note: Reaction included by getModelFromHomology

282. Phospholipid: diacylglycerol acyltransferase (16:0/16:1(9Z)/18:3(6Z,9Z,12Z))
   1,2-Diacyl-sn-glycerol(16:0/16:1(9Z)) + Phosphatidylethanolamine(16:0/18:3(6Z,9Z,12Z)) -> 1-Acyl-sn-glycero-3-phosphoethanolamine (n-C16:0) + Triacylglycerol (16:0/16:1(9Z)/18:3(6Z,9Z,12Z))  (cytosol)
   Genes: CylT024712-RA or CylT028751-RA
   Note: Reaction included by getModelFromHomology

283. Phospholipid: diacylglycerol acyltransferase (16:0/16:1(9Z)/18:3(6Z,9Z,12Z))
   1,2-Diacyl-sn-glycerol(16:0/16:1(9Z)) + Phosphatidylethanolamine(16:1(9Z)/18:3(6Z,9Z,12Z)) -> 1-Acyl-sn-glycero-3-phosphoethanolamine (n-C16:1) + Triacylglycerol (16:0/16:1(9Z)/18:3(6Z,9Z,12Z))  (cytosol)
   Genes: CylT024712-RA or CylT028751-RA
   Note: Reaction included by getModelFromHomology

284. Phospholipid: diacylglycerol acyltransferase (16:0/16:1(9Z)/18:3(6Z,9Z,12Z))
   1,2-Diacyl-sn-glycerol(16:0/16:1(9Z)) + Phosphatidylethanolamine(18:0/18:3(6Z,9Z,12Z)) -> 1-Acyl-sn-glycero-3-phosphoethanolamine (n-C18:0) + Triacylglycerol (16:0/16:1(9Z)/18:3(6Z,9Z,12Z))  (cytosol)
   Genes: CylT024712-RA or CylT028751-RA
   Note: Reaction included by getModelFromHomology

285. Phospholipid: diacylglycerol acyltransferase (16:0/16:1(9Z)/18:3(6Z,9Z,12Z))
   1,2-Diacyl-sn-glycerol(16:0/16:1(9Z)) + Phosphatidylethanolamine(18:2(9Z,12Z)/18:3(6Z,9Z,12Z)) -> 1-18:2(9Z,12Z)-2-lysophosphatidylethanolamine + Triacylglycerol (16:0/16:1(9Z)/18:3(6Z,9Z,12Z))  (cytosol)
   Genes: CylT024712-RA or CylT028751-RA
   Note: Reaction included by getModelFromHomology

286. Phospholipid: diacylglycerol acyltransferase (16:0/16:1(9Z)/18:3(6Z,9Z,12Z))
   1,2-Diacyl-sn-glycerol(16:0/16:1(9Z)) + Phosphatidylethanolamine(18:1(9Z)/18:3(6Z,9Z,12Z)) -> 1-Acyl-sn-glycero-3-phosphoethanolamine (n-C18:1) + Triacylglycerol (16:0/16:1(9Z)/18:3(6Z,9Z,12Z))  (cytosol)
   Genes: CylT024712-RA or CylT028751-RA
   Note: Reaction included by getModelFromHomology

287. Phospholipid: diacylglycerol acyltransferase (16:0/16:1(9Z)/18:3(6Z,9Z,12Z))
   1,2-Diacyl-sn-glycerol(16:0/16:1(9Z)) + Phosphatidylethanolamine(20:5(5Z,8Z,11Z,14Z,17Z)/18:3(6Z,9Z,12Z)) -> 1-20:5(5Z,8Z,11Z,14Z,17Z)-2-lysophosphatidylethanolamine + Triacylglycerol (16:0/16:1(9Z)/18:3(6Z,9Z,12Z))  (cytosol)
   Genes: CylT024712-RA or CylT028751-RA
   Note: Reaction included by getModelFromHomology

288. Phospholipid: diacylglycerol acyltransferase (16:0/16:1(9Z)/18:3(6Z,9Z,12Z))
   1,2-Diacyl-sn-glycerol(16:0/16:1(9Z)) + Phosphatidylethanolamine(22:6(4Z,7Z,10Z,13Z,16Z,19Z)/18:3(6Z,9Z,12Z)) -> 1-22:6(4Z,7Z,10Z,13Z,16Z,19Z)-2-lysophosphatidylethanolamine + Triacylglycerol (16:0/16:1(9Z)/18:3(6Z,9Z,12Z))  (cytosol)
   Genes: CylT024712-RA or CylT028751-RA
   Note: Reaction included by getModelFromHomology

289. Phospholipid: diacylglycerol acyltransferase (18:2(9Z,12Z)/16:0/16:1(9Z))
   1,2-Diacyl-sn-glycerol(18:2(9Z,12Z)/16:0) + Phosphatidylcholine(14:0/16:1(9Z)) -> 1-14:0-2-lysophosphatidylcholine + Triacylglycerol (18:2(9Z,12Z)/16:0/16:1(9Z))  (cytosol)
   Genes: CylT024712-RA or CylT028751-RA
   Note: Reaction included by getModelFromHomology

290. Phospholipid: diacylglycerol acyltransferase (18:2(9Z,12Z)/16:0/16:1(9Z))
   1,2-Diacyl-sn-glycerol(18:2(9Z,12Z)/16:0) + Phosphatidylcholine(16:0/16:1(9Z)) -> 1-16:0-2-lysophosphatidylcholine + Triacylglycerol (18:2(9Z,12Z)/16:0/16:1(9Z))  (cytosol)
   Genes: CylT024712-RA or CylT028751-RA
   Note: Reaction included by getModelFromHomology

291. Phospholipid: diacylglycerol acyltransferase (18:2(9Z,12Z)/16:0/16:1(9Z))
   1,2-Diacyl-sn-glycerol(18:2(9Z,12Z)/16:0) + Phosphatidylcholine(16:1(9Z)/16:1(9Z)) -> 1-16:1(9Z)-2-lysophosphatidylcholine + Triacylglycerol (18:2(9Z,12Z)/16:0/16:1(9Z))  (cytosol)
   Genes: CylT024712-RA or CylT028751-RA
   Note: Reaction included by getModelFromHomology

292. Phospholipid: diacylglycerol acyltransferase (18:2(9Z,12Z)/16:0/16:1(9Z))
   1,2-Diacyl-sn-glycerol(18:2(9Z,12Z)/16:0) + Phosphatidylcholine(18:0/16:1(9Z)) -> 1-18:0-2-lysophosphatidylcholine + Triacylglycerol (18:2(9Z,12Z)/16:0/16:1(9Z))  (cytosol)
   Genes: CylT024712-RA or CylT028751-RA
   Note: Reaction included by getModelFromHomology

293. Phospholipid: diacylglycerol acyltransferase (18:2(9Z,12Z)/16:0/16:1(9Z))
   1,2-Diacyl-sn-glycerol(18:2(9Z,12Z)/16:0) + Phosphatidylcholine(18:1(9Z)/16:1(9Z)) -> 1-18:1(9Z)-2-lysophosphatidylcholine + Triacylglycerol (18:2(9Z,12Z)/16:0/16:1(9Z))  (cytosol)
   Genes: CylT024712-RA or CylT028751-RA
   Note: Reaction included by getModelFromHomology

294. Phospholipid: diacylglycerol acyltransferase (18:2(9Z,12Z)/16:0/16:1(9Z))
   1,2-Diacyl-sn-glycerol(18:2(9Z,12Z)/16:0) + Phosphatidylcholine(20:5(5Z,8Z,11Z,14Z,17Z)/16:1(9Z)) -> 1-20:5(5Z,8Z,11Z,14Z,17Z)-2-lysophosphatidylcholine + Triacylglycerol (18:2(9Z,12Z)/16:0/16:1(9Z))  (cytosol)
   Genes: CylT024712-RA or CylT028751-RA
   Note: Reaction included by getModelFromHomology

295. Phospholipid: diacylglycerol acyltransferase (18:2(9Z,12Z)/16:0/16:1(9Z))
   1,2-Diacyl-sn-glycerol(18:2(9Z,12Z)/16:0) + Phosphatidylcholine(22:6(4Z,7Z,10Z,13Z,16Z,19Z)/16:1(9Z)) -> 1-22:6(4Z,7Z,10Z,13Z,16Z,19Z)-2-lysophosphatidylcholine + Triacylglycerol (18:2(9Z,12Z)/16:0/16:1(9Z))  (cytosol)
   Genes: CylT024712-RA or CylT028751-RA
   Note: Reaction included by getModelFromHomology

296. Phospholipid: diacylglycerol acyltransferase (18:2(9Z,12Z)/16:0/16:1(9Z))
   1,2-Diacyl-sn-glycerol(18:2(9Z,12Z)/16:0) + Phosphatidylcholine(18:2(9Z,12Z)/16:1(9Z)) -> 1-18:2(9Z,12Z)-2-lysophosphatidylcholine + Triacylglycerol (18:2(9Z,12Z)/16:0/16:1(9Z))  (cytosol)
   Genes: CylT024712-RA or CylT028751-RA
   Note: Reaction included by getModelFromHomology

297. Phospholipid: diacylglycerol acyltransferase (18:2(9Z,12Z)/16:0/16:1(9Z))
   1,2-Diacyl-sn-glycerol(18:2(9Z,12Z)/16:0) + Phosphatidylethanolamine(14:0/16:1(9Z)) -> 1-Acyl-sn-glycero-3-phosphoethanolamine (n-C14:0) + Triacylglycerol (18:2(9Z,12Z)/16:0/16:1(9Z))  (cytosol)
   Genes: CylT024712-RA or CylT028751-RA
   Note: Reaction included by getModelFromHomology

298. Phospholipid: diacylglycerol acyltransferase (18:2(9Z,12Z)/16:0/16:1(9Z))
   1,2-Diacyl-sn-glycerol(18:2(9Z,12Z)/16:0) + Phosphatidylethanolamine(16:0/16:1(9Z)) -> 1-Acyl-sn-glycero-3-phosphoethanolamine (n-C16:0) + Triacylglycerol (18:2(9Z,12Z)/16:0/16:1(9Z))  (cytosol)
   Genes: CylT024712-RA or CylT028751-RA
   Note: Reaction included by getModelFromHomology

299. Phospholipid: diacylglycerol acyltransferase (18:2(9Z,12Z)/16:0/16:1(9Z))
   1,2-Diacyl-sn-glycerol(18:2(9Z,12Z)/16:0) + Phosphatidylethanolamine (dihexadec-9enoyl, n-C16:1) -> 1-Acyl-sn-glycero-3-phosphoethanolamine (n-C16:1) + Triacylglycerol (18:2(9Z,12Z)/16:0/16:1(9Z))  (cytosol)
   Genes: CylT024712-RA or CylT028751-RA
   Note: Reaction included by getModelFromHomology

300. Phospholipid: diacylglycerol acyltransferase (18:2(9Z,12Z)/16:0/16:1(9Z))
   1,2-Diacyl-sn-glycerol(18:2(9Z,12Z)/16:0) + Phosphatidylethanolamine(18:0/16:1(9Z)) -> 1-Acyl-sn-glycero-3-phosphoethanolamine (n-C18:0) + Triacylglycerol (18:2(9Z,12Z)/16:0/16:1(9Z))  (cytosol)
   Genes: CylT024712-RA or CylT028751-RA
   Note: Reaction included by getModelFromHomology

301. Phospholipid: diacylglycerol acyltransferase (18:2(9Z,12Z)/16:0/16:1(9Z))
   1,2-Diacyl-sn-glycerol(18:2(9Z,12Z)/16:0) + Phosphatidylethanolamine(18:1(9Z)/16:1(9Z)) -> 1-Acyl-sn-glycero-3-phosphoethanolamine (n-C18:1) + Triacylglycerol (18:2(9Z,12Z)/16:0/16:1(9Z))  (cytosol)
   Genes: CylT024712-RA or CylT028751-RA
   Note: Reaction included by getModelFromHomology

302. Phospholipid: diacylglycerol acyltransferase (18:2(9Z,12Z)/16:0/16:1(9Z))
   1,2-Diacyl-sn-glycerol(18:2(9Z,12Z)/16:0) + Phosphatidylethanolamine(20:5(5Z,8Z,11Z,14Z,17Z)/16:1(9Z)) -> 1-20:5(5Z,8Z,11Z,14Z,17Z)-2-lysophosphatidylethanolamine + Triacylglycerol (18:2(9Z,12Z)/16:0/16:1(9Z))  (cytosol)
   Genes: CylT024712-RA or CylT028751-RA
   Note: Reaction included by getModelFromHomology

303. Phospholipid: diacylglycerol acyltransferase (18:2(9Z,12Z)/16:0/16:1(9Z))
   1,2-Diacyl-sn-glycerol(18:2(9Z,12Z)/16:0) + Phosphatidylethanolamine(22:6(4Z,7Z,10Z,13Z,16Z,19Z)/16:1(9Z)) -> 1-22:6(4Z,7Z,10Z,13Z,16Z,19Z)-2-lysophosphatidylethanolamine + Triacylglycerol (18:2(9Z,12Z)/16:0/16:1(9Z))  (cytosol)
   Genes: CylT024712-RA or CylT028751-RA
   Note: Reaction included by getModelFromHomology

304. Phospholipid: diacylglycerol acyltransferase (18:2(9Z,12Z)/16:0/16:1(9Z))
   1,2-Diacyl-sn-glycerol(18:2(9Z,12Z)/16:0) + Phosphatidylethanolamine(18:2(9Z,12Z)/16:1(9Z)) -> 1-18:2(9Z,12Z)-2-lysophosphatidylethanolamine + Triacylglycerol (18:2(9Z,12Z)/16:0/16:1(9Z))  (cytosol)
   Genes: CylT024712-RA or CylT028751-RA
   Note: Reaction included by getModelFromHomology

305. Phospholipid: diacylglycerol acyltransferase (14:0/20:5(5Z,8Z,11Z,14Z,17Z)/22:6(4Z,7Z,10Z,13Z,16Z,19Z))
   1,2-Diacyl-sn-glycerol(14:0/20:5(5Z,8Z,11Z,14Z,17Z)) + Phosphatidylcholine(14:0/22:6(4Z,7Z,10Z,13Z,16Z,19Z)) -> 1-14:0-2-lysophosphatidylcholine + Triacylglycerol (14:0/20:5(5Z,8Z,11Z,14Z,17Z)/22:6(4Z,7Z,10Z,13Z,16Z,19Z))  (cytosol)
   Genes: CylT024712-RA or CylT028751-RA
   Note: Reaction included by getModelFromHomology

306. Phospholipid: diacylglycerol acyltransferase (14:0/20:5(5Z,8Z,11Z,14Z,17Z)/22:6(4Z,7Z,10Z,13Z,16Z,19Z))
   1,2-Diacyl-sn-glycerol(14:0/20:5(5Z,8Z,11Z,14Z,17Z)) + Phosphatidylcholine(16:0/22:6(4Z,7Z,10Z,13Z,16Z,19Z)) -> 1-16:0-2-lysophosphatidylcholine + Triacylglycerol (14:0/20:5(5Z,8Z,11Z,14Z,17Z)/22:6(4Z,7Z,10Z,13Z,16Z,19Z))  (cytosol)
   Genes: CylT024712-RA or CylT028751-RA
   Note: Reaction included by getModelFromHomology

307. Phospholipid: diacylglycerol acyltransferase (14:0/20:5(5Z,8Z,11Z,14Z,17Z)/22:6(4Z,7Z,10Z,13Z,16Z,19Z))
   1,2-Diacyl-sn-glycerol(14:0/20:5(5Z,8Z,11Z,14Z,17Z)) + Phosphatidylcholine(16:1(9Z)/22:6(4Z,7Z,10Z,13Z,16Z,19Z)) -> 1-16:1(9Z)-2-lysophosphatidylcholine + Triacylglycerol (14:0/20:5(5Z,8Z,11Z,14Z,17Z)/22:6(4Z,7Z,10Z,13Z,16Z,19Z))  (cytosol)
   Genes: CylT024712-RA or CylT028751-RA
   Note: Reaction included by getModelFromHomology

308. Phospholipid: diacylglycerol acyltransferase (14:0/20:5(5Z,8Z,11Z,14Z,17Z)/22:6(4Z,7Z,10Z,13Z,16Z,19Z))
   1,2-Diacyl-sn-glycerol(14:0/20:5(5Z,8Z,11Z,14Z,17Z)) + Phosphatidylcholine(18:0/22:6(4Z,7Z,10Z,13Z,16Z,19Z)) -> 1-18:0-2-lysophosphatidylcholine + Triacylglycerol (14:0/20:5(5Z,8Z,11Z,14Z,17Z)/22:6(4Z,7Z,10Z,13Z,16Z,19Z))  (cytosol)
   Genes: CylT024712-RA or CylT028751-RA
   Note: Reaction included by getModelFromHomology

309. Phospholipid: diacylglycerol acyltransferase (14:0/20:5(5Z,8Z,11Z,14Z,17Z)/22:6(4Z,7Z,10Z,13Z,16Z,19Z))
   1,2-Diacyl-sn-glycerol(14:0/20:5(5Z,8Z,11Z,14Z,17Z)) + Phosphatidylcholine(18:1(9Z)/22:6(4Z,7Z,10Z,13Z,16Z,19Z)) -> 1-18:1(9Z)-2-lysophosphatidylcholine + Triacylglycerol (14:0/20:5(5Z,8Z,11Z,14Z,17Z)/22:6(4Z,7Z,10Z,13Z,16Z,19Z))  (cytosol)
   Genes: CylT024712-RA or CylT028751-RA
   Note: Reaction included by getModelFromHomology

310. Phospholipid: diacylglycerol acyltransferase (14:0/20:5(5Z,8Z,11Z,14Z,17Z)/22:6(4Z,7Z,10Z,13Z,16Z,19Z))
   1,2-Diacyl-sn-glycerol(14:0/20:5(5Z,8Z,11Z,14Z,17Z)) + Phosphatidylcholine(20:5(5Z,8Z,11Z,14Z,17Z)/22:6(4Z,7Z,10Z,13Z,16Z,19Z)) -> 1-20:5(5Z,8Z,11Z,14Z,17Z)-2-lysophosphatidylcholine + Triacylglycerol (14:0/20:5(5Z,8Z,11Z,14Z,17Z)/22:6(4Z,7Z,10Z,13Z,16Z,19Z))  (cytosol)
   Genes: CylT024712-RA or CylT028751-RA
   Note: Reaction included by getModelFromHomology

311. Phospholipid: diacylglycerol acyltransferase (14:0/20:5(5Z,8Z,11Z,14Z,17Z)/22:6(4Z,7Z,10Z,13Z,16Z,19Z))
   1,2-Diacyl-sn-glycerol(14:0/20:5(5Z,8Z,11Z,14Z,17Z)) + Phosphatidylcholine(22:6(4Z,7Z,10Z,13Z,16Z,19Z)/22:6(4Z,7Z,10Z,13Z,16Z,19Z)) -> 1-22:6(4Z,7Z,10Z,13Z,16Z,19Z)-2-lysophosphatidylcholine + Triacylglycerol (14:0/20:5(5Z,8Z,11Z,14Z,17Z)/22:6(4Z,7Z,10Z,13Z,16Z,19Z))  (cytosol)
   Genes: CylT024712-RA or CylT028751-RA
   Note: Reaction included by getModelFromHomology

312. Phospholipid: diacylglycerol acyltransferase (14:0/20:5(5Z,8Z,11Z,14Z,17Z)/22:6(4Z,7Z,10Z,13Z,16Z,19Z))
   1,2-Diacyl-sn-glycerol(14:0/20:5(5Z,8Z,11Z,14Z,17Z)) + Phosphatidylcholine(18:2(9Z,12Z)/22:6(4Z,7Z,10Z,13Z,16Z,19Z)) -> 1-18:2(9Z,12Z)-2-lysophosphatidylcholine + Triacylglycerol (14:0/20:5(5Z,8Z,11Z,14Z,17Z)/22:6(4Z,7Z,10Z,13Z,16Z,19Z))  (cytosol)
   Genes: CylT024712-RA or CylT028751-RA
   Note: Reaction included by getModelFromHomology

313. Phospholipid: diacylglycerol acyltransferase (14:0/20:5(5Z,8Z,11Z,14Z,17Z)/22:6(4Z,7Z,10Z,13Z,16Z,19Z))
   1,2-Diacyl-sn-glycerol(14:0/20:5(5Z,8Z,11Z,14Z,17Z)) + Phosphatidylethanolamine(14:0/22:6(4Z,7Z,10Z,13Z,16Z,19Z)) -> 1-Acyl-sn-glycero-3-phosphoethanolamine (n-C14:0) + Triacylglycerol (14:0/20:5(5Z,8Z,11Z,14Z,17Z)/22:6(4Z,7Z,10Z,13Z,16Z,19Z))  (cytosol)
   Genes: CylT024712-RA or CylT028751-RA
   Note: Reaction included by getModelFromHomology

314. Phospholipid: diacylglycerol acyltransferase (14:0/20:5(5Z,8Z,11Z,14Z,17Z)/22:6(4Z,7Z,10Z,13Z,16Z,19Z))
   1,2-Diacyl-sn-glycerol(14:0/20:5(5Z,8Z,11Z,14Z,17Z)) + Phosphatidylethanolamine(16:0/22:6(4Z,7Z,10Z,13Z,16Z,19Z)) -> 1-Acyl-sn-glycero-3-phosphoethanolamine (n-C16:0) + Triacylglycerol (14:0/20:5(5Z,8Z,11Z,14Z,17Z)/22:6(4Z,7Z,10Z,13Z,16Z,19Z))  (cytosol)
   Genes: CylT024712-RA or CylT028751-RA
   Note: Reaction included by getModelFromHomology

315. Phospholipid: diacylglycerol acyltransferase (14:0/20:5(5Z,8Z,11Z,14Z,17Z)/22:6(4Z,7Z,10Z,13Z,16Z,19Z))
   1,2-Diacyl-sn-glycerol(14:0/20:5(5Z,8Z,11Z,14Z,17Z)) + Phosphatidylethanolamine(16:1(9Z)/22:6(4Z,7Z,10Z,13Z,16Z,19Z)) -> 1-Acyl-sn-glycero-3-phosphoethanolamine (n-C16:1) + Triacylglycerol (14:0/20:5(5Z,8Z,11Z,14Z,17Z)/22:6(4Z,7Z,10Z,13Z,16Z,19Z))  (cytosol)
   Genes: CylT024712-RA or CylT028751-RA
   Note: Reaction included by getModelFromHomology

316. Phospholipid: diacylglycerol acyltransferase (14:0/20:5(5Z,8Z,11Z,14Z,17Z)/22:6(4Z,7Z,10Z,13Z,16Z,19Z))
   1,2-Diacyl-sn-glycerol(14:0/20:5(5Z,8Z,11Z,14Z,17Z)) + Phosphatidylethanolamine(18:0/22:6(4Z,7Z,10Z,13Z,16Z,19Z)) -> 1-Acyl-sn-glycero-3-phosphoethanolamine (n-C18:0) + Triacylglycerol (14:0/20:5(5Z,8Z,11Z,14Z,17Z)/22:6(4Z,7Z,10Z,13Z,16Z,19Z))  (cytosol)
   Genes: CylT024712-RA or CylT028751-RA
   Note: Reaction included by getModelFromHomology

317. Phospholipid: diacylglycerol acyltransferase (14:0/20:5(5Z,8Z,11Z,14Z,17Z)/22:6(4Z,7Z,10Z,13Z,16Z,19Z))
   1,2-Diacyl-sn-glycerol(14:0/20:5(5Z,8Z,11Z,14Z,17Z)) + Phosphatidylethanolamine(18:1(9Z)/22:6(4Z,7Z,10Z,13Z,16Z,19Z)) -> 1-Acyl-sn-glycero-3-phosphoethanolamine (n-C18:1) + Triacylglycerol (14:0/20:5(5Z,8Z,11Z,14Z,17Z)/22:6(4Z,7Z,10Z,13Z,16Z,19Z))  (cytosol)
   Genes: CylT024712-RA or CylT028751-RA
   Note: Reaction included by getModelFromHomology

318. Phospholipid: diacylglycerol acyltransferase (14:0/20:5(5Z,8Z,11Z,14Z,17Z)/22:6(4Z,7Z,10Z,13Z,16Z,19Z))
   1,2-Diacyl-sn-glycerol(14:0/20:5(5Z,8Z,11Z,14Z,17Z)) + Phosphatidylethanolamine(20:5(5Z,8Z,11Z,14Z,17Z)/22:6(4Z,7Z,10Z,13Z,16Z,19Z)) -> 1-20:5(5Z,8Z,11Z,14Z,17Z)-2-lysophosphatidylethanolamine + Triacylglycerol (14:0/20:5(5Z,8Z,11Z,14Z,17Z)/22:6(4Z,7Z,10Z,13Z,16Z,19Z))  (cytosol)
   Genes: CylT024712-RA or CylT028751-RA
   Note: Reaction included by getModelFromHomology

319. Phospholipid: diacylglycerol acyltransferase (14:0/20:5(5Z,8Z,11Z,14Z,17Z)/22:6(4Z,7Z,10Z,13Z,16Z,19Z))
   1,2-Diacyl-sn-glycerol(14:0/20:5(5Z,8Z,11Z,14Z,17Z)) + Phosphatidylethanolamine(22:6(4Z,7Z,10Z,13Z,16Z,19Z)/22:6(4Z,7Z,10Z,13Z,16Z,19Z)) -> 1-22:6(4Z,7Z,10Z,13Z,16Z,19Z)-2-lysophosphatidylethanolamine + Triacylglycerol (14:0/20:5(5Z,8Z,11Z,14Z,17Z)/22:6(4Z,7Z,10Z,13Z,16Z,19Z))  (cytosol)
   Genes: CylT024712-RA or CylT028751-RA
   Note: Reaction included by getModelFromHomology

320. Phospholipid: diacylglycerol acyltransferase (14:0/20:5(5Z,8Z,11Z,14Z,17Z)/22:6(4Z,7Z,10Z,13Z,16Z,19Z))
   1,2-Diacyl-sn-glycerol(14:0/20:5(5Z,8Z,11Z,14Z,17Z)) + Phosphatidylethanolamine(18:2(9Z,12Z)/22:6(4Z,7Z,10Z,13Z,16Z,19Z)) -> 1-18:2(9Z,12Z)-2-lysophosphatidylethanolamine + Triacylglycerol (14:0/20:5(5Z,8Z,11Z,14Z,17Z)/22:6(4Z,7Z,10Z,13Z,16Z,19Z))  (cytosol)
   Genes: CylT024712-RA or CylT028751-RA
   Note: Reaction included by getModelFromHomology

321. Phospholipid: diacylglycerol acyltransferase (14:0/20:5(5Z,8Z,11Z,14Z,17Z)/18:2(9Z,12Z))
   1,2-Diacyl-sn-glycerol(14:0/20:5(5Z,8Z,11Z,14Z,17Z)) + Phosphatidylcholine(14:0/18:2(9Z,12Z)) -> 1-14:0-2-lysophosphatidylcholine + Triacylglycerol (14:0/20:5(5Z,8Z,11Z,14Z,17Z)/18:2(9Z,12Z))  (cytosol)
   Genes: CylT024712-RA or CylT028751-RA
   Note: Reaction included by getModelFromHomology

322. Phospholipid: diacylglycerol acyltransferase (14:0/20:5(5Z,8Z,11Z,14Z,17Z)/18:2(9Z,12Z))
   1,2-Diacyl-sn-glycerol(14:0/20:5(5Z,8Z,11Z,14Z,17Z)) + Phosphatidylcholine(16:0/18:2(9Z,12Z)) -> 1-16:0-2-lysophosphatidylcholine + Triacylglycerol (14:0/20:5(5Z,8Z,11Z,14Z,17Z)/18:2(9Z,12Z))  (cytosol)
   Genes: CylT024712-RA or CylT028751-RA
   Note: Reaction included by getModelFromHomology

323. Phospholipid: diacylglycerol acyltransferase (14:0/20:5(5Z,8Z,11Z,14Z,17Z)/18:2(9Z,12Z))
   1,2-Diacyl-sn-glycerol(14:0/20:5(5Z,8Z,11Z,14Z,17Z)) + Phosphatidylcholine(16:1(9Z)/18:2(9Z,12Z)) -> 1-16:1(9Z)-2-lysophosphatidylcholine + Triacylglycerol (14:0/20:5(5Z,8Z,11Z,14Z,17Z)/18:2(9Z,12Z))  (cytosol)
   Genes: CylT024712-RA or CylT028751-RA
   Note: Reaction included by getModelFromHomology

324. Phospholipid: diacylglycerol acyltransferase (14:0/20:5(5Z,8Z,11Z,14Z,17Z)/18:2(9Z,12Z))
   1,2-Diacyl-sn-glycerol(14:0/20:5(5Z,8Z,11Z,14Z,17Z)) + Phosphatidylcholine(18:0/18:2(9Z,12Z)) -> 1-18:0-2-lysophosphatidylcholine + Triacylglycerol (14:0/20:5(5Z,8Z,11Z,14Z,17Z)/18:2(9Z,12Z))  (cytosol)
   Genes: CylT024712-RA or CylT028751-RA
   Note: Reaction included by getModelFromHomology

325. Phospholipid: diacylglycerol acyltransferase (14:0/20:5(5Z,8Z,11Z,14Z,17Z)/18:2(9Z,12Z))
   1,2-Diacyl-sn-glycerol(14:0/20:5(5Z,8Z,11Z,14Z,17Z)) + Phosphatidylcholine(18:2(9Z,12Z)/18:2(9Z,12Z)) -> 1-18:2(9Z,12Z)-2-lysophosphatidylcholine + Triacylglycerol (14:0/20:5(5Z,8Z,11Z,14Z,17Z)/18:2(9Z,12Z))  (cytosol)
   Genes: CylT024712-RA or CylT028751-RA
   Note: Reaction included by getModelFromHomology

326. Phospholipid: diacylglycerol acyltransferase (14:0/20:5(5Z,8Z,11Z,14Z,17Z)/18:2(9Z,12Z))
   1,2-Diacyl-sn-glycerol(14:0/20:5(5Z,8Z,11Z,14Z,17Z)) + Phosphatidylcholine(18:1(9Z)/18:2(9Z,12Z)) -> 1-18:1(9Z)-2-lysophosphatidylcholine + Triacylglycerol (14:0/20:5(5Z,8Z,11Z,14Z,17Z)/18:2(9Z,12Z))  (cytosol)
   Genes: CylT024712-RA or CylT028751-RA
   Note: Reaction included by getModelFromHomology

327. Phospholipid: diacylglycerol acyltransferase (14:0/20:5(5Z,8Z,11Z,14Z,17Z)/18:2(9Z,12Z))
   1,2-Diacyl-sn-glycerol(14:0/20:5(5Z,8Z,11Z,14Z,17Z)) + Phosphatidylcholine(20:5(5Z,8Z,11Z,14Z,17Z)/18:2(9Z,12Z)) -> 1-20:5(5Z,8Z,11Z,14Z,17Z)-2-lysophosphatidylcholine + Triacylglycerol (14:0/20:5(5Z,8Z,11Z,14Z,17Z)/18:2(9Z,12Z))  (cytosol)
   Genes: CylT024712-RA or CylT028751-RA
   Note: Reaction included by getModelFromHomology

328. Phospholipid: diacylglycerol acyltransferase (14:0/20:5(5Z,8Z,11Z,14Z,17Z)/18:2(9Z,12Z))
   1,2-Diacyl-sn-glycerol(14:0/20:5(5Z,8Z,11Z,14Z,17Z)) + Phosphatidylcholine(22:6(4Z,7Z,10Z,13Z,16Z,19Z)/18:2(9Z,12Z)) -> 1-22:6(4Z,7Z,10Z,13Z,16Z,19Z)-2-lysophosphatidylcholine + Triacylglycerol (14:0/20:5(5Z,8Z,11Z,14Z,17Z)/18:2(9Z,12Z))  (cytosol)
   Genes: CylT024712-RA or CylT028751-RA
   Note: Reaction included by getModelFromHomology

329. Phospholipid: diacylglycerol acyltransferase (14:0/20:5(5Z,8Z,11Z,14Z,17Z)/18:2(9Z,12Z))
   1,2-Diacyl-sn-glycerol(14:0/20:5(5Z,8Z,11Z,14Z,17Z)) + Phosphatidylethanolamine(14:0/18:2(9Z,12Z)) -> 1-Acyl-sn-glycero-3-phosphoethanolamine (n-C14:0) + Triacylglycerol (14:0/20:5(5Z,8Z,11Z,14Z,17Z)/18:2(9Z,12Z))  (cytosol)
   Genes: CylT024712-RA or CylT028751-RA
   Note: Reaction included by getModelFromHomology

330. Phospholipid: diacylglycerol acyltransferase (14:0/20:5(5Z,8Z,11Z,14Z,17Z)/18:2(9Z,12Z))
   1,2-Diacyl-sn-glycerol(14:0/20:5(5Z,8Z,11Z,14Z,17Z)) + Phosphatidylethanolamine(16:0/18:2(9Z,12Z)) -> 1-Acyl-sn-glycero-3-phosphoethanolamine (n-C16:0) + Triacylglycerol (14:0/20:5(5Z,8Z,11Z,14Z,17Z)/18:2(9Z,12Z))  (cytosol)
   Genes: CylT024712-RA or CylT028751-RA
   Note: Reaction included by getModelFromHomology

331. Phospholipid: diacylglycerol acyltransferase (14:0/20:5(5Z,8Z,11Z,14Z,17Z)/18:2(9Z,12Z))
   1,2-Diacyl-sn-glycerol(14:0/20:5(5Z,8Z,11Z,14Z,17Z)) + Phosphatidylethanolamine(16:1(9Z)/18:2(9Z,12Z)) -> 1-Acyl-sn-glycero-3-phosphoethanolamine (n-C16:1) + Triacylglycerol (14:0/20:5(5Z,8Z,11Z,14Z,17Z)/18:2(9Z,12Z))  (cytosol)
   Genes: CylT024712-RA or CylT028751-RA
   Note: Reaction included by getModelFromHomology

332. Phospholipid: diacylglycerol acyltransferase (14:0/20:5(5Z,8Z,11Z,14Z,17Z)/18:2(9Z,12Z))
   1,2-Diacyl-sn-glycerol(14:0/20:5(5Z,8Z,11Z,14Z,17Z)) + Phosphatidylethanolamine(18:0/18:2(9Z,12Z)) -> 1-Acyl-sn-glycero-3-phosphoethanolamine (n-C18:0) + Triacylglycerol (14:0/20:5(5Z,8Z,11Z,14Z,17Z)/18:2(9Z,12Z))  (cytosol)
   Genes: CylT024712-RA or CylT028751-RA
   Note: Reaction included by getModelFromHomology

333. Phospholipid: diacylglycerol acyltransferase (14:0/20:5(5Z,8Z,11Z,14Z,17Z)/18:2(9Z,12Z))
   1,2-Diacyl-sn-glycerol(14:0/20:5(5Z,8Z,11Z,14Z,17Z)) + Phosphatidylethanolamine(18:2(9Z,12Z)/18:2(9Z,12Z)) -> 1-18:2(9Z,12Z)-2-lysophosphatidylethanolamine + Triacylglycerol (14:0/20:5(5Z,8Z,11Z,14Z,17Z)/18:2(9Z,12Z))  (cytosol)
   Genes: CylT024712-RA or CylT028751-RA
   Note: Reaction included by getModelFromHomology

334. Phospholipid: diacylglycerol acyltransferase (14:0/20:5(5Z,8Z,11Z,14Z,17Z)/18:2(9Z,12Z))
   1,2-Diacyl-sn-glycerol(14:0/20:5(5Z,8Z,11Z,14Z,17Z)) + Phosphatidylethanolamine(18:1(9Z)/18:2(9Z,12Z)) -> 1-Acyl-sn-glycero-3-phosphoethanolamine (n-C18:1) + Triacylglycerol (14:0/20:5(5Z,8Z,11Z,14Z,17Z)/18:2(9Z,12Z))  (cytosol)
   Genes: CylT024712-RA or CylT028751-RA
   Note: Reaction included by getModelFromHomology

335. Phospholipid: diacylglycerol acyltransferase (14:0/20:5(5Z,8Z,11Z,14Z,17Z)/18:2(9Z,12Z))
   1,2-Diacyl-sn-glycerol(14:0/20:5(5Z,8Z,11Z,14Z,17Z)) + Phosphatidylethanolamine(20:5(5Z,8Z,11Z,14Z,17Z)/18:2(9Z,12Z)) -> 1-20:5(5Z,8Z,11Z,14Z,17Z)-2-lysophosphatidylethanolamine + Triacylglycerol (14:0/20:5(5Z,8Z,11Z,14Z,17Z)/18:2(9Z,12Z))  (cytosol)
   Genes: CylT024712-RA or CylT028751-RA
   Note: Reaction included by getModelFromHomology

336. Phospholipid: diacylglycerol acyltransferase (14:0/20:5(5Z,8Z,11Z,14Z,17Z)/18:2(9Z,12Z))
   1,2-Diacyl-sn-glycerol(14:0/20:5(5Z,8Z,11Z,14Z,17Z)) + Phosphatidylethanolamine(22:6(4Z,7Z,10Z,13Z,16Z,19Z)/18:2(9Z,12Z)) -> 1-22:6(4Z,7Z,10Z,13Z,16Z,19Z)-2-lysophosphatidylethanolamine + Triacylglycerol (14:0/20:5(5Z,8Z,11Z,14Z,17Z)/18:2(9Z,12Z))  (cytosol)
   Genes: CylT024712-RA or CylT028751-RA
   Note: Reaction included by getModelFromHomology

337. Phospholipid: diacylglycerol acyltransferase (18:1(9Z)/20:5(5Z,8Z,11Z,14Z,17Z)/22:6(4Z,7Z,10Z,13Z,16Z,19Z))
   1,2-Diacyl-sn-glycerol(18:1(9Z)/20:5(5Z,8Z,11Z,14Z,17Z)) + Phosphatidylcholine(14:0/22:6(4Z,7Z,10Z,13Z,16Z,19Z)) -> 1-14:0-2-lysophosphatidylcholine + Triacylglycerol (18:1(9Z)/20:5(5Z,8Z,11Z,14Z,17Z)/22:6(4Z,7Z,10Z,13Z,16Z,19Z))  (cytosol)
   Genes: CylT024712-RA or CylT028751-RA
   Note: Reaction included by getModelFromHomology

338. Phospholipid: diacylglycerol acyltransferase (18:1(9Z)/20:5(5Z,8Z,11Z,14Z,17Z)/22:6(4Z,7Z,10Z,13Z,16Z,19Z))
   1,2-Diacyl-sn-glycerol(18:1(9Z)/20:5(5Z,8Z,11Z,14Z,17Z)) + Phosphatidylcholine(16:0/22:6(4Z,7Z,10Z,13Z,16Z,19Z)) -> 1-16:0-2-lysophosphatidylcholine + Triacylglycerol (18:1(9Z)/20:5(5Z,8Z,11Z,14Z,17Z)/22:6(4Z,7Z,10Z,13Z,16Z,19Z))  (cytosol)
   Genes: CylT024712-RA or CylT028751-RA
   Note: Reaction included by getModelFromHomology

339. Phospholipid: diacylglycerol acyltransferase (18:1(9Z)/20:5(5Z,8Z,11Z,14Z,17Z)/22:6(4Z,7Z,10Z,13Z,16Z,19Z))
   1,2-Diacyl-sn-glycerol(18:1(9Z)/20:5(5Z,8Z,11Z,14Z,17Z)) + Phosphatidylcholine(16:1(9Z)/22:6(4Z,7Z,10Z,13Z,16Z,19Z)) -> 1-16:1(9Z)-2-lysophosphatidylcholine + Triacylglycerol (18:1(9Z)/20:5(5Z,8Z,11Z,14Z,17Z)/22:6(4Z,7Z,10Z,13Z,16Z,19Z))  (cytosol)
   Genes: CylT024712-RA or CylT028751-RA
   Note: Reaction included by getModelFromHomology

340. Phospholipid: diacylglycerol acyltransferase (18:1(9Z)/20:5(5Z,8Z,11Z,14Z,17Z)/22:6(4Z,7Z,10Z,13Z,16Z,19Z))
   1,2-Diacyl-sn-glycerol(18:1(9Z)/20:5(5Z,8Z,11Z,14Z,17Z)) + Phosphatidylcholine(18:0/22:6(4Z,7Z,10Z,13Z,16Z,19Z)) -> 1-18:0-2-lysophosphatidylcholine + Triacylglycerol (18:1(9Z)/20:5(5Z,8Z,11Z,14Z,17Z)/22:6(4Z,7Z,10Z,13Z,16Z,19Z))  (cytosol)
   Genes: CylT024712-RA or CylT028751-RA
   Note: Reaction included by getModelFromHomology

341. Phospholipid: diacylglycerol acyltransferase (18:1(9Z)/20:5(5Z,8Z,11Z,14Z,17Z)/22:6(4Z,7Z,10Z,13Z,16Z,19Z))
   1,2-Diacyl-sn-glycerol(18:1(9Z)/20:5(5Z,8Z,11Z,14Z,17Z)) + Phosphatidylcholine(18:1(9Z)/22:6(4Z,7Z,10Z,13Z,16Z,19Z)) -> 1-18:1(9Z)-2-lysophosphatidylcholine + Triacylglycerol (18:1(9Z)/20:5(5Z,8Z,11Z,14Z,17Z)/22:6(4Z,7Z,10Z,13Z,16Z,19Z))  (cytosol)
   Genes: CylT024712-RA or CylT028751-RA
   Note: Reaction included by getModelFromHomology

342. Phospholipid: diacylglycerol acyltransferase (18:1(9Z)/20:5(5Z,8Z,11Z,14Z,17Z)/22:6(4Z,7Z,10Z,13Z,16Z,19Z))
   1,2-Diacyl-sn-glycerol(18:1(9Z)/20:5(5Z,8Z,11Z,14Z,17Z)) + Phosphatidylcholine(20:5(5Z,8Z,11Z,14Z,17Z)/22:6(4Z,7Z,10Z,13Z,16Z,19Z)) -> 1-20:5(5Z,8Z,11Z,14Z,17Z)-2-lysophosphatidylcholine + Triacylglycerol (18:1(9Z)/20:5(5Z,8Z,11Z,14Z,17Z)/22:6(4Z,7Z,10Z,13Z,16Z,19Z))  (cytosol)
   Genes: CylT024712-RA or CylT028751-RA
   Note: Reaction included by getModelFromHomology

343. Phospholipid: diacylglycerol acyltransferase (18:1(9Z)/20:5(5Z,8Z,11Z,14Z,17Z)/22:6(4Z,7Z,10Z,13Z,16Z,19Z))
   1,2-Diacyl-sn-glycerol(18:1(9Z)/20:5(5Z,8Z,11Z,14Z,17Z)) + Phosphatidylcholine(22:6(4Z,7Z,10Z,13Z,16Z,19Z)/22:6(4Z,7Z,10Z,13Z,16Z,19Z)) -> 1-22:6(4Z,7Z,10Z,13Z,16Z,19Z)-2-lysophosphatidylcholine + Triacylglycerol (18:1(9Z)/20:5(5Z,8Z,11Z,14Z,17Z)/22:6(4Z,7Z,10Z,13Z,16Z,19Z))  (cytosol)
   Genes: CylT024712-RA or CylT028751-RA
   Note: Reaction included by getModelFromHomology

344. Phospholipid: diacylglycerol acyltransferase (18:1(9Z)/20:5(5Z,8Z,11Z,14Z,17Z)/22:6(4Z,7Z,10Z,13Z,16Z,19Z))
   1,2-Diacyl-sn-glycerol(18:1(9Z)/20:5(5Z,8Z,11Z,14Z,17Z)) + Phosphatidylcholine(18:2(9Z,12Z)/22:6(4Z,7Z,10Z,13Z,16Z,19Z)) -> 1-18:2(9Z,12Z)-2-lysophosphatidylcholine + Triacylglycerol (18:1(9Z)/20:5(5Z,8Z,11Z,14Z,17Z)/22:6(4Z,7Z,10Z,13Z,16Z,19Z))  (cytosol)
   Genes: CylT024712-RA or CylT028751-RA
   Note: Reaction included by getModelFromHomology

345. Phospholipid: diacylglycerol acyltransferase (18:1(9Z)/20:5(5Z,8Z,11Z,14Z,17Z)/22:6(4Z,7Z,10Z,13Z,16Z,19Z))
   1,2-Diacyl-sn-glycerol(18:1(9Z)/20:5(5Z,8Z,11Z,14Z,17Z)) + Phosphatidylethanolamine(14:0/22:6(4Z,7Z,10Z,13Z,16Z,19Z)) -> 1-Acyl-sn-glycero-3-phosphoethanolamine (n-C14:0) + Triacylglycerol (18:1(9Z)/20:5(5Z,8Z,11Z,14Z,17Z)/22:6(4Z,7Z,10Z,13Z,16Z,19Z))  (cytosol)
   Genes: CylT024712-RA or CylT028751-RA
   Note: Reaction included by getModelFromHomology

346. Phospholipid: diacylglycerol acyltransferase (18:1(9Z)/20:5(5Z,8Z,11Z,14Z,17Z)/22:6(4Z,7Z,10Z,13Z,16Z,19Z))
   1,2-Diacyl-sn-glycerol(18:1(9Z)/20:5(5Z,8Z,11Z,14Z,17Z)) + Phosphatidylethanolamine(16:0/22:6(4Z,7Z,10Z,13Z,16Z,19Z)) -> 1-Acyl-sn-glycero-3-phosphoethanolamine (n-C16:0) + Triacylglycerol (18:1(9Z)/20:5(5Z,8Z,11Z,14Z,17Z)/22:6(4Z,7Z,10Z,13Z,16Z,19Z))  (cytosol)
   Genes: CylT024712-RA or CylT028751-RA
   Note: Reaction included by getModelFromHomology

347. Phospholipid: diacylglycerol acyltransferase (18:1(9Z)/20:5(5Z,8Z,11Z,14Z,17Z)/22:6(4Z,7Z,10Z,13Z,16Z,19Z))
   1,2-Diacyl-sn-glycerol(18:1(9Z)/20:5(5Z,8Z,11Z,14Z,17Z)) + Phosphatidylethanolamine(16:1(9Z)/22:6(4Z,7Z,10Z,13Z,16Z,19Z)) -> 1-Acyl-sn-glycero-3-phosphoethanolamine (n-C16:1) + Triacylglycerol (18:1(9Z)/20:5(5Z,8Z,11Z,14Z,17Z)/22:6(4Z,7Z,10Z,13Z,16Z,19Z))  (cytosol)
   Genes: CylT024712-RA or CylT028751-RA
   Note: Reaction included by getModelFromHomology

348. Phospholipid: diacylglycerol acyltransferase (18:1(9Z)/20:5(5Z,8Z,11Z,14Z,17Z)/22:6(4Z,7Z,10Z,13Z,16Z,19Z))
   1,2-Diacyl-sn-glycerol(18:1(9Z)/20:5(5Z,8Z,11Z,14Z,17Z)) + Phosphatidylethanolamine(18:0/22:6(4Z,7Z,10Z,13Z,16Z,19Z)) -> 1-Acyl-sn-glycero-3-phosphoethanolamine (n-C18:0) + Triacylglycerol (18:1(9Z)/20:5(5Z,8Z,11Z,14Z,17Z)/22:6(4Z,7Z,10Z,13Z,16Z,19Z))  (cytosol)
   Genes: CylT024712-RA or CylT028751-RA
   Note: Reaction included by getModelFromHomology

349. Phospholipid: diacylglycerol acyltransferase (18:1(9Z)/20:5(5Z,8Z,11Z,14Z,17Z)/22:6(4Z,7Z,10Z,13Z,16Z,19Z))
   1,2-Diacyl-sn-glycerol(18:1(9Z)/20:5(5Z,8Z,11Z,14Z,17Z)) + Phosphatidylethanolamine(18:1(9Z)/22:6(4Z,7Z,10Z,13Z,16Z,19Z)) -> 1-Acyl-sn-glycero-3-phosphoethanolamine (n-C18:1) + Triacylglycerol (18:1(9Z)/20:5(5Z,8Z,11Z,14Z,17Z)/22:6(4Z,7Z,10Z,13Z,16Z,19Z))  (cytosol)
   Genes: CylT024712-RA or CylT028751-RA
   Note: Reaction included by getModelFromHomology

350. Phospholipid: diacylglycerol acyltransferase (18:1(9Z)/20:5(5Z,8Z,11Z,14Z,17Z)/22:6(4Z,7Z,10Z,13Z,16Z,19Z))
   1,2-Diacyl-sn-glycerol(18:1(9Z)/20:5(5Z,8Z,11Z,14Z,17Z)) + Phosphatidylethanolamine(20:5(5Z,8Z,11Z,14Z,17Z)/22:6(4Z,7Z,10Z,13Z,16Z,19Z)) -> 1-20:5(5Z,8Z,11Z,14Z,17Z)-2-lysophosphatidylethanolamine + Triacylglycerol (18:1(9Z)/20:5(5Z,8Z,11Z,14Z,17Z)/22:6(4Z,7Z,10Z,13Z,16Z,19Z))  (cytosol)
   Genes: CylT024712-RA or CylT028751-RA
   Note: Reaction included by getModelFromHomology

351. Phospholipid: diacylglycerol acyltransferase (18:1(9Z)/20:5(5Z,8Z,11Z,14Z,17Z)/22:6(4Z,7Z,10Z,13Z,16Z,19Z))
   1,2-Diacyl-sn-glycerol(18:1(9Z)/20:5(5Z,8Z,11Z,14Z,17Z)) + Phosphatidylethanolamine(22:6(4Z,7Z,10Z,13Z,16Z,19Z)/22:6(4Z,7Z,10Z,13Z,16Z,19Z)) -> 1-22:6(4Z,7Z,10Z,13Z,16Z,19Z)-2-lysophosphatidylethanolamine + Triacylglycerol (18:1(9Z)/20:5(5Z,8Z,11Z,14Z,17Z)/22:6(4Z,7Z,10Z,13Z,16Z,19Z))  (cytosol)
   Genes: CylT024712-RA or CylT028751-RA
   Note: Reaction included by getModelFromHomology

352. Phospholipid: diacylglycerol acyltransferase (18:1(9Z)/20:5(5Z,8Z,11Z,14Z,17Z)/22:6(4Z,7Z,10Z,13Z,16Z,19Z))
   1,2-Diacyl-sn-glycerol(18:1(9Z)/20:5(5Z,8Z,11Z,14Z,17Z)) + Phosphatidylethanolamine(18:2(9Z,12Z)/22:6(4Z,7Z,10Z,13Z,16Z,19Z)) -> 1-18:2(9Z,12Z)-2-lysophosphatidylethanolamine + Triacylglycerol (18:1(9Z)/20:5(5Z,8Z,11Z,14Z,17Z)/22:6(4Z,7Z,10Z,13Z,16Z,19Z))  (cytosol)
   Genes: CylT024712-RA or CylT028751-RA
   Note: Reaction included by getModelFromHomology

353. Phospholipid: diacylglycerol acyltransferase (16:1(9Z)/16:0/18:2(9Z,12Z))
   1,2-Diacyl-sn-glycerol(16:1(9Z)/16:0) + Phosphatidylcholine(14:0/18:2(9Z,12Z)) -> 1-14:0-2-lysophosphatidylcholine + Triacylglycerol (16:1(9Z)/16:0/18:2(9Z,12Z))  (cytosol)
   Genes: CylT024712-RA or CylT028751-RA
   Note: Reaction included by getModelFromHomology

Subsystem: Triacylglycerol biosynthesis